A KEGG organism pathway
Organism: Staphylococcus aureus 04-02981 (MRSA) (Prokaryotes > Bacteria > Bacilli > Staphylococcus)
Derived from the reference map by orthology, which does not show that the pathway is active here.

[Reactions]
L-Methionine => S-Adenosyl-L-methionine. Orthophosphate + Diphosphate + S-Adenosyl-L-methionine <=> ATP + L-Methionine + H2O (R00177, EC 2.5.1.6). Catalysed by S-adenosylmethionine synthetase: metK (SA2981_1745).
3-Dehydroshikimate => 3,5-Dehydroshikimate. 3-Dehydroshikimate + NADP+ <=> 3,5-Dehydroshikimate + NADPH + H+ (R12885, EC 1.1.1.25). Catalysed by shikimate dehydrogenase: aroE (SA2981_1554).

Name of this pathway: Biosynthesis of various plant secondary metabolites - Staphylococcus aureus 04-02981 (MRSA)
KEGG pathway suy00999
Class: Metabolism > Biosynthesis of other secondary metabolites
